KBase model GCF_001025155.1: genome-scale metabolic model of Bifidobacterium angulatum DSM 20098 = JCM 7096

The model has 865 reactions, 859 metabolites and 484 genes. Metabolites by compartment: cytosol 782, extracellular space 77.
The model file names no subsystems; reactions are grouped by the subsystem or pathway that their identifiers have in BiGG, VMH, KEGG or MetaCyc, so a group may be only a fragment of its pathway.

Subsystems (reactions, genes):
- Reactions with no subsystem: 168, 140
- Exchange and demand reactions: 79, 0
- Glycerophospholipid metabolism: 70, 8
- Transport: 43, 27
- Purine metabolism: 32, 28
- Transport, Inner Membrane: 28, 34
- Pyrimidine metabolism: 20, 20
- Phenylalanine, tyrosine and tryptophan biosynthesis: 19, 15
- Glycine, serine and threonine metabolism: 17, 16
- Porphyrin and chlorophyll metabolism: 17, 2
- Lipopolysaccharide biosynthesis: 16, 0
- Terpenoid backbone biosynthesis: 13, 6
- Fatty acid biosynthesis: 13, 5
- Glycolysis / Gluconeogenesis: 13, 16
- Folate biosynthesis: 12, 5
- Arginine and proline metabolism: 12, 9
- Alanine, aspartate and glutamate metabolism: 12, 16
- Pentose phosphate pathway: 12, 14
- Ubiquinone and other terpenoid-quinone biosynthesis: 12, 6
- Starch and sucrose metabolism: 11, 10
- Pantothenate and CoA biosynthesis: 11, 8
- Histidine metabolism: 10, 9
- Nicotinate and nicotinamide metabolism: 10, 11
- Cysteine and methionine metabolism: 10, 7
- Galactose metabolism: 10, 8
- Lipopolysaccharide Biosynthesis / Recycling: 10, 0
- Lysine biosynthesis: 9, 6
- Riboflavin metabolism: 9, 1
- Alternate Carbon Metabolism: 8, 12
- Pentose and glucuronate interconversions: 8, 7
- One carbon pool by folate: 8, 5
- Valine, leucine and isoleucine biosynthesis: 8, 6
- Peptidoglycan biosynthesis: 7, 4
- Vitamin B6 metabolism: 7, 6
- Inorganic Ion Transport and Metabolism: 7, 11
- Amino sugar and nucleotide sugar metabolism: 7, 6
- Citrate cycle (TCA cycle): 6, 5
- Thiamine metabolism: 6, 5
- Streptomycin biosynthesis: 5, 2
- Pyruvate metabolism: 5, 7
- Oxidative Phosphorylation: 4, 7
- Cofactor and Prosthetic Group Biosynthesis: 4, 5
- Propanoate metabolism: 4, 4
- Carbon fixation in photosynthetic organisms: 3, 3
- Valine, leucine and isoleucine degradation: 3, 1
- D-Glutamine and D-glutamate metabolism: 3, 3
- D-Alanine metabolism: 3, 1
- Transport, extracellular: 2, 1
- Taurine and hypotaurine metabolism: 2, 2
- Inositol phosphate metabolism: 2, 1
- Phenylalanine metabolism: 2, 3
- superpathway of chorismate metabolism: 2, 1
- Methane metabolism: 2, 2
- Citric Acid Cycle: 2, 2
- Fructose and mannose metabolism: 2, 2
- Glutathione metabolism: 2, 2
- long-chain fatty acid activation: 2, 3
- Lipid A-core biosynthesis (E. coli K-12): 2, 0
- beta-Alanine metabolism: 2, 0
- Fatty acid synthesis: 2, 0
- S-adenosyl-L-methionine cycle I: 1, 1
- (aminomethyl)phosphonate degradation: 1, 1
- Methionine Metabolism: 1, 1
- Transport, Vacuolar: 1, 0
- Purine and Pyrimidine Biosynthesis: 1, 4
- glycerol degradation I: 1, 1
- Peptidoglycan Metabolism: 1, 1
- Lipoic acid metabolism: 1, 1
- Lysine degradation: 1, 0
- Nitrogen metabolism: 1, 1
- heterolactic fermentation: 1, 1
- ATP biosynthesis: 1, 5
- Butanoate metabolism: 1, 3
- enterobacterial common antigen biosynthesis: 1, 1
- aerobic respiration I (cytochrome c): 1, 2
- Glyoxylate and dicarboxylate metabolism: 1, 1
- Benzoate degradation: 1, 3
- Carbon fixation pathways in prokaryotes: 1, 2
- Glycerolipid metabolism: 1, 1
- superpathway of cytosolic glycolysis (plants), pyruvate dehydrogenase and TCA cycle: 1, 1
- Channel-type facilitator: 1, 2
- Nucleotide Metabolism: 1, 1
- Aminobenzoate degradation: 1, 1
- superpathway of histidine, purine, and pyrimidine biosynthesis: 1, 4
- Respiration: 1, 1
- superpathway of purine nucleotides de novo biosynthesis II: 1, 1
- pentose phosphate pathway (oxidative branch) I: 1, 1
- Fatty acid activation: 1, 3
- Lipids: 1, 0
- L-leucine degradation I: 1, 0
- Teichoic acid biosynthesis: 1, 0
- L-lysine biosynthesis I: 1, 0
- L-isoleucine degradation I: 1, 0
- Valine, leucine, and isoleucine metabolism: 1, 0
- D-arabinose degradation II: 1, 0

Biomass reaction GramNegativeBiomass auto biomass: 35.5403 H2O + 40.1102 ATP + 0.00309647 NAD + 0.00309647 NADP + 0.00309647 CoA + 0.00309647 FAD + 0.00309647 Pyridoxal phosphate + 0.00309647 S-Adenosyl-L-methionine + 0.219088 L-Glutamate + 0.00309647 Heme + 0.00309647 Mn2+ + 0.50987 Glycine + 0.00309647 Zn2+ + 0.427934 L-Alanine + 0.135407 GTP + 0.285438 L-Lysine + 0.200831 L-Aspartate + 0.00309647 GSH + 0.00309647 Sulfate + 0.246697 L-Arginine + 0.0841036 CTP + 0.219088 L-Glutamine + 0.179456 L-Serine + 0.00309647 TPP + 0.00309647 Cu2+ + 0.127801 L-Methionine + 0.0908319 UTP + 0.00309647 Ca2+ + 0.0472019 L-Tryptophan + 0.154519 L-Phenylalanine + 0.120677 L-Tyrosine + 0.0761465 L-Cysteine + 0.00309647 Tetrahydrofolate + 0.00309647 Cl- + 0.375389 L-Leucine + 0.0130075 dATP + 0.00309647 Putrescine + 0.0792636 L-Histidine + 0.184355 L-Proline + 0.200831 L-Asparagine + 0.00309647 Co2+ + 0.352233 L-Valine + 0.211073 L-Threonine + 0.00309647 Calomide + 0.00309647 10-Formyltetrahydrofolate + 0.00309647 K+ + 0.00309647 Riboflavin + 0.0190307 dGTP + 0.00309647 Mg + 0.00309647 Spermidine + 0.241799 L-Isoleucine + 0.00309647 5-Methyltetrahydrofolate + 0.0190307 dCTP + 0.0130075 TTP + 0.00309647 Siroheme + 0.0250106 Bactoprenyl diphosphate + 0.00309647 Fe2+ + 0.00309647 fe3 + 0.00309647 ACP + 0.00309647 2-Demethylmenaquinone 8 + 0.0250106 core oligosaccharide lipid A + 0.00309647 Menaquinone 8 + 0.010648 phosphatidylethanolamine dioctadecanoyl + 0.010648 Phosphatidylglycerol dioctadecanoyl + 0.00309647 Ubiquinone-8 + 0.0250106 Peptidoglycan polymer (n subunits) + 0.010648 Diisoheptadecanoylphosphatidylethanolamine + 0.010648 Dianteisoheptadecanoylphosphatidylethanolamine + 0.010648 Diisoheptadecanoylphosphatidylglycerol + 0.010648 Dianteisoheptadecanoylphosphatidylglycerol + 0.010648 Stearoylcardiolipin (B. subtilis) + 0.010648 Isoheptadecanoylcardiolipin (B. subtilis) + 0.010648 Anteisoheptadecanoylcardiolipin (B. subtilis) + Protein biosynthesis + DNA replication + RNA transcription => 40 ADP + 39.9969 Phosphate + 0.484595 PPi + 40 H+ + 0.00309647 Dimethylbenzimidazole + 0.00309647 Cobinamide + Biomass + 0.00309647 apo-ACP + 0.0250106 Peptidoglycan polymer (n-1 subunits)